One subsystem of Path2Models BMID000000140313, a genome-scale metabolic model of Streptomyces bingchenggensis (strain BCW-1): 10 reactions and 26 genes.
The model assigns no subsystems; reactions are grouped by the KEGG pathway of their KEGG reaction, so a group may be only a fragment of its pathway. Arrows are two-way because the pipeline did not curate directions.

- H(+) + NADH(2-) + benzaldehyde ⇌ benzyl alcohol + NAD(+) in the intracellular. Aromatic alcohol:NAD+ oxidoreductase (EC 1.1.1.1, 1.1.1.245, 1.1.1.90), encoded by SBI_00628 or MetaCyc_GHKA_2980_MONOMER.
- H(+) + NADH(2-) + dioxygen + toluene ⇌ toluene-cis-1,2-dihydrodiol + NAD(+) in the intracellular. toluene,NADH:oxygen oxidoreductase (1,2-hydroxylating) (EC 1.14.12.11), encoded by SBI_00365 or SBI_02592 or SBI_08050.
- H(+) + 3-methyl-cis,cis-muconate ⇌ 4-carboxylatomethyl-4-methylbut-2-en-1,4-olide(1-) in the intracellular. 4-Methylmuconolactone lyase (decyclizing) (EC 5.5.1.1, 5.5.1.7), encoded by SBI_00699.
- 2 H(+) + 3-methyl-cis,cis-muconate ⇌ dioxygen + 4-methylcatechol in the intracellular. 4-Methylcatechol:oxygen 1,2-oxidoreductase(decyclizing) (EC 1.13.11.1), encoded by SBI_09692.
- H2O + 3-Chloro-2-methyldienelactone ⇌ H(+) + 3-chloro-2-methyl-maleylacetate in the intracellular. dienelactone hydrolase (EC 3.1.1.45), encoded by SBI_00550 or SBI_07555 or SBI_10007.
- H2O + 2-chloro-5-methyl-dienelactone ⇌ H(+) + 2-chloro-5-methyl-maleylacetate in the intracellular. dienelactone hydrolase (EC 3.1.1.-, 3.1.1.45), encoded by SBI_00550 or SBI_07555 or SBI_10007.
- H(+) + 3-methyl-cis,cis-muconate ⇌ 4-carboxylatomethyl-3-methylbut-2-en-1,4-olide(1-) in the intracellular. muconate cycloisomerase (EC 5.5.1.1), encoded by SBI_00699.
- 4-carboxylatomethyl-3-methylbut-2-en-1,4-olide(1-) ⇌ 4-methyl-3-oxoadipate-enol-lactone in the intracellular. 3-methyl-5-oxo-2,5-dihydrofuran-2-acetate delta3-delat2-isomerase (EC 5.3.3.-, 5.3.3.4, 5.5.1.-), encoded by MetaCyc_GHKA_9773_MONOMER.
- H2O + (E)-2-benzylidenesuccinyl-CoA(5-) ⇌ 2-carboxymethyl-3-hydroxyphenylpropionyl-CoA in the intracellular. R05599 (EC 4.2.1.-), encoded by MetaCyc_GHKA_1089_MONOMER or MetaCyc_GHKA_1674_MONOMER or MetaCyc_GHKA_1732_MONOMER or MetaCyc_GHKA_2637_MONOMER or MetaCyc_GHKA_3221_MONOMER or MetaCyc_GHKA_3679_MONOMER or MetaCyc_GHKA_4110_MONOMER or MetaCyc_GHKA_4601_MONOMER or MetaCyc_GHKA_4625_MONOMER or MetaCyc_GHKA_4899_MONOMER or MetaCyc_GHKA_6368_MONOMER or MetaCyc_GHKA_8232_MONOMER or MetaCyc_GHKA_8733_MONOMER or MetaCyc_GHKA_9921_MONOMER or MetaCyc_GHKA_9929_MONOMER.
- H2O + NADP(+) + 4-hydroxybenzaldehyde ⇌ 2 H(+) + 4-hydroxybenzoate + NADPH in the intracellular. 4-Hydroxybenzaldehyde:NADP+ oxidoreductase (EC 1.2.1.-, 1.2.1.64, 1.2.1.7), no gene assigned.

Genes: SBI_00365, SBI_02592, SBI_08050, SBI_00628, MetaCyc_GHKA_2980_MONOMER, SBI_00699, SBI_09692, SBI_00550, SBI_07555, SBI_10007, MetaCyc_GHKA_1089_MONOMER, MetaCyc_GHKA_1674_MONOMER, MetaCyc_GHKA_1732_MONOMER, MetaCyc_GHKA_2637_MONOMER, MetaCyc_GHKA_3221_MONOMER, MetaCyc_GHKA_3679_MONOMER, MetaCyc_GHKA_4110_MONOMER, MetaCyc_GHKA_4601_MONOMER, MetaCyc_GHKA_4625_MONOMER, MetaCyc_GHKA_4899_MONOMER, MetaCyc_GHKA_6368_MONOMER, MetaCyc_GHKA_8232_MONOMER, MetaCyc_GHKA_8733_MONOMER, MetaCyc_GHKA_9921_MONOMER, MetaCyc_GHKA_9929_MONOMER, MetaCyc_GHKA_9773_MONOMER

Subsystem: Toluene degradation